# Cardiolipin Biosynthesis CL(10:0(3-OH)/12:0(3-OH)/10:0(3-OH)/12:0(3-OH)) (SMP0669027)

Organism: Escherichia coli (strain K12)
Category: Metabolite Pathway / Metabolic
Propagated by homology from SMP0641347

## Description
Phospholipids are membrane components in E. coli. The major phospholipids of E. coli are phosphatidylethanolamine, phosphatidylglycerol, and cardiolipin. All phospholipids contain sn-glycerol-3-phosphate esterified with fatty acids at the sn-1 and sn-2 positions. The reaction starts from a glycerone phosphate (dihydroxyacetone phosphate) produced in glycolysis. The glycerone phosphate is transformed into an sn-glycerol 3-phosphate (glycerol 3 phosphate) by NADPH-driven glycerol-3-phosphate dehydrogenase. sn-Glycerol 3-phosphate is transformed to a 1-acyl-sn-glycerol 3-phosphate (lysophosphatidic acid). This can be achieved by an sn-glycerol-3-phosphate acyltransferase that interacts either with a long-chain acyl-CoA or with an acyl-[acp]. The 1-acyl-sn-glycerol 3-phosphate is transformed into a 1,2-diacyl-sn-glycerol 3-phosphate (phosphatidic acid) through a 1-acylglycerol-3-phosphate O-acyltransferase. This compound is then converted into a CPD-diacylglycerol through a CTP phosphatidate cytididyltransferase. CPD-diacylglycerol can be transformed either into an L-1-phosphatidylserine or an L-1-phosphatidylglycerol-phosphate through a phosphatidylserine synthase or a phosphatidylglycerophosphate synthase, respectively. The L-1-phosphatidylserine transforms into L-1-phosphatidylethanolamine through a phosphatidylserine decarboxylase. On the other hand, L-1-phosphatidylglycerol-phosphate gets transformed into an L-1-phosphatidyl-glycerol through a phosphatidylglycerophosphatase. These 2 products combine to produce a cardiolipin and an ethanolamine. The L-1 phosphatidyl-glycerol can also interact with cardiolipin synthase resulting in a glycerol and a cardiolipin.

## References
PMID 8905232, PMID 9278503, PMID 16738553, PMID 2846510